Transport reactions in Homo sapiens (part 14 of 15)
Subsystem of ecModel (SysBioChalmers/EnzymeConstrained_humanModels), a genome-scale metabolic model of Homo sapiens. It holds 3328 reactions and 348 genes.

2997. Transport of 1-Eicosenoylglycerophosphocholine (Delta 11) , Sn1-Lpc (20:1) (No2) (PCHOLN201_HSABCtNo2)
   2.1786e-06 prot_P98198 [extracellular] + pmet_PCHOLN201_HSABCt [cytosol] -> ADP [cytosol] + H+ [cytosol] + Pi [cytosol] + 1-Eicosenoylglycerophosphocholine (Delta 11) ,Sn1-Lpc (20:1) [extracellular]
   Genes: ATP8B2

2998. Transport of 1-Eicosenoylglycerophosphocholine (Delta 11) , Sn1-Lpc (20:1) (No3) (PCHOLN201_HSABCtNo3)
   2.1786e-06 prot_O95477 [extracellular] + pmet_PCHOLN201_HSABCt [cytosol] -> ADP [cytosol] + H+ [cytosol] + Pi [cytosol] + 1-Eicosenoylglycerophosphocholine (Delta 11) ,Sn1-Lpc (20:1) [extracellular]
   Genes: ABCA1

2999. Transport of 1-Eicosenoylglycerophosphocholine (Delta 11) , Sn1-Lpc (20:1) (No4) (PCHOLN201_HSABCtNo4)
   2.1786e-06 prot_O60312 [extracellular] + pmet_PCHOLN201_HSABCt [cytosol] -> ADP [cytosol] + H+ [cytosol] + Pi [cytosol] + 1-Eicosenoylglycerophosphocholine (Delta 11) ,Sn1-Lpc (20:1) [extracellular]
   Genes: ATP10A

3000. Transport of 1-Dihomo-Linolenoylglycerophosphocholine (20:3, Delta 8, 11, 14), Lysopc A C20:3, Vescicular (PCHOLN203_HSt1e), EC 3.6.3.44, 3.6.3.1
   1-Dihomo-Linolenoylglycerophosphocholine (20:3, Delta 8, 11, 14), Lysopc A C20:3 [extracellular] -> 1-Dihomo-Linolenoylglycerophosphocholine (20:3, Delta 8, 11, 14), Lysopc A C20:3 [cytosol]

3001. Transport of 1-Dihomo-Linolenoylglycerophosphocholine (20:3, Delta 8, 11, 14), Lysopc A C20:3 (arm) (arm_PCHOLN203_HSABCt)
   ATP + H2O + 1-Dihomo-Linolenoylglycerophosphocholine (20:3, Delta 8, 11, 14), Lysopc A C20:3 -> pmet_PCHOLN203_HSABCt  (cytosol)
   Genes: ATP8B1 or ATP8B2 or ABCA1 or ATP10A

3002. Transport of 1-Dihomo-Linolenoylglycerophosphocholine (20:3, Delta 8, 11, 14), Lysopc A C20:3 (No1) (PCHOLN203_HSABCtNo1)
   2.1786e-06 prot_O43520 [extracellular] + pmet_PCHOLN203_HSABCt [cytosol] -> ADP [cytosol] + H+ [cytosol] + Pi [cytosol] + 1-Dihomo-Linolenoylglycerophosphocholine (20:3, Delta 8, 11, 14), Lysopc A C20:3 [extracellular]
   Genes: ATP8B1

3003. Transport of 1-Dihomo-Linolenoylglycerophosphocholine (20:3, Delta 8, 11, 14), Lysopc A C20:3 (No2) (PCHOLN203_HSABCtNo2)
   2.1786e-06 prot_P98198 [extracellular] + pmet_PCHOLN203_HSABCt [cytosol] -> ADP [cytosol] + H+ [cytosol] + Pi [cytosol] + 1-Dihomo-Linolenoylglycerophosphocholine (20:3, Delta 8, 11, 14), Lysopc A C20:3 [extracellular]
   Genes: ATP8B2

3004. Transport of 1-Dihomo-Linolenoylglycerophosphocholine (20:3, Delta 8, 11, 14), Lysopc A C20:3 (No3) (PCHOLN203_HSABCtNo3)
   2.1786e-06 prot_O95477 [extracellular] + pmet_PCHOLN203_HSABCt [cytosol] -> ADP [cytosol] + H+ [cytosol] + Pi [cytosol] + 1-Dihomo-Linolenoylglycerophosphocholine (20:3, Delta 8, 11, 14), Lysopc A C20:3 [extracellular]
   Genes: ABCA1

3005. Transport of 1-Dihomo-Linolenoylglycerophosphocholine (20:3, Delta 8, 11, 14), Lysopc A C20:3 (No4) (PCHOLN203_HSABCtNo4)
   2.1786e-06 prot_O60312 [extracellular] + pmet_PCHOLN203_HSABCt [cytosol] -> ADP [cytosol] + H+ [cytosol] + Pi [cytosol] + 1-Dihomo-Linolenoylglycerophosphocholine (20:3, Delta 8, 11, 14), Lysopc A C20:3 [extracellular]
   Genes: ATP10A

3006. Transport of 1-Eicosatetraenoylglycerophosphocholine (Delta 8, 11, 14, 17), Sn1-Lpc (20:4), Vescicular (PCHOLN204_HSt1e), EC 3.6.3.44, 3.6.3.1
   1-Eicosatetraenoylglycerophosphocholine (Delta 8, 11, 14, 17), Sn1-Lpc (20:4) [extracellular] -> 1-Eicosatetraenoylglycerophosphocholine (Delta 8, 11, 14, 17), Sn1-Lpc (20:4) [cytosol]

3007. Transport of 1-Eicosatetraenoylglycerophosphocholine (Delta 8, 11, 14, 17), Sn1-Lpc (20:4) (arm) (arm_PCHOLN204_HSABCt)
   ATP + H2O + 1-Eicosatetraenoylglycerophosphocholine (Delta 8, 11, 14, 17), Sn1-Lpc (20:4) -> pmet_PCHOLN204_HSABCt  (cytosol)
   Genes: ATP8B1 or ATP8B2 or ABCA1 or ATP10A

3008. Transport of 1-Eicosatetraenoylglycerophosphocholine (Delta 8, 11, 14, 17), Sn1-Lpc (20:4) (No1) (PCHOLN204_HSABCtNo1)
   2.1786e-06 prot_O43520 [extracellular] + pmet_PCHOLN204_HSABCt [cytosol] -> ADP [cytosol] + H+ [cytosol] + Pi [cytosol] + 1-Eicosatetraenoylglycerophosphocholine (Delta 8, 11, 14, 17), Sn1-Lpc (20:4) [extracellular]
   Genes: ATP8B1

3009. Transport of 1-Eicosatetraenoylglycerophosphocholine (Delta 8, 11, 14, 17), Sn1-Lpc (20:4) (No2) (PCHOLN204_HSABCtNo2)
   2.1786e-06 prot_P98198 [extracellular] + pmet_PCHOLN204_HSABCt [cytosol] -> ADP [cytosol] + H+ [cytosol] + Pi [cytosol] + 1-Eicosatetraenoylglycerophosphocholine (Delta 8, 11, 14, 17), Sn1-Lpc (20:4) [extracellular]
   Genes: ATP8B2

3010. Transport of 1-Eicosatetraenoylglycerophosphocholine (Delta 8, 11, 14, 17), Sn1-Lpc (20:4) (No3) (PCHOLN204_HSABCtNo3)
   2.1786e-06 prot_O95477 [extracellular] + pmet_PCHOLN204_HSABCt [cytosol] -> ADP [cytosol] + H+ [cytosol] + Pi [cytosol] + 1-Eicosatetraenoylglycerophosphocholine (Delta 8, 11, 14, 17), Sn1-Lpc (20:4) [extracellular]
   Genes: ABCA1

3011. Transport of 1-Eicosatetraenoylglycerophosphocholine (Delta 8, 11, 14, 17), Sn1-Lpc (20:4) (No4) (PCHOLN204_HSABCtNo4)
   2.1786e-06 prot_O60312 [extracellular] + pmet_PCHOLN204_HSABCt [cytosol] -> ADP [cytosol] + H+ [cytosol] + Pi [cytosol] + 1-Eicosatetraenoylglycerophosphocholine (Delta 8, 11, 14, 17), Sn1-Lpc (20:4) [extracellular]
   Genes: ATP10A

3012. Transport of 1-Eicosapentenoylglycerophosphocholine (Delta 5, 8, 11, 14, 17), Sn1-Lpc (20:5), Vescicular (PCHOLN205_HSt1e), EC 3.6.3.44, 3.6.3.1
   1-Eicosapentenoylglycerophosphocholine (Delta 5, 8, 11, 14, 17), Sn1-Lpc (20:5) [extracellular] -> 1-Eicosapentenoylglycerophosphocholine (Delta 5, 8, 11, 14, 17), Sn1-Lpc (20:5) [cytosol]

3013. Transport of 1-Eicosapentenoylglycerophosphocholine (Delta 5, 8, 11, 14, 17), Sn1-Lpc (20:5) (arm) (arm_PCHOLN205_HSABCt)
   ATP + H2O + 1-Eicosapentenoylglycerophosphocholine (Delta 5, 8, 11, 14, 17), Sn1-Lpc (20:5) -> pmet_PCHOLN205_HSABCt  (cytosol)
   Genes: ATP8B1 or ATP8B2 or ABCA1 or ATP10A

3014. Transport of 1-Eicosapentenoylglycerophosphocholine (Delta 5, 8, 11, 14, 17), Sn1-Lpc (20:5) (No1) (PCHOLN205_HSABCtNo1)
   2.1786e-06 prot_O43520 [extracellular] + pmet_PCHOLN205_HSABCt [cytosol] -> ADP [cytosol] + H+ [cytosol] + Pi [cytosol] + 1-Eicosapentenoylglycerophosphocholine (Delta 5, 8, 11, 14, 17), Sn1-Lpc (20:5) [extracellular]
   Genes: ATP8B1

3015. Transport of 1-Eicosapentenoylglycerophosphocholine (Delta 5, 8, 11, 14, 17), Sn1-Lpc (20:5) (No2) (PCHOLN205_HSABCtNo2)
   2.1786e-06 prot_P98198 [extracellular] + pmet_PCHOLN205_HSABCt [cytosol] -> ADP [cytosol] + H+ [cytosol] + Pi [cytosol] + 1-Eicosapentenoylglycerophosphocholine (Delta 5, 8, 11, 14, 17), Sn1-Lpc (20:5) [extracellular]
   Genes: ATP8B2

3016. Transport of 1-Eicosapentenoylglycerophosphocholine (Delta 5, 8, 11, 14, 17), Sn1-Lpc (20:5) (No3) (PCHOLN205_HSABCtNo3)
   2.1786e-06 prot_O95477 [extracellular] + pmet_PCHOLN205_HSABCt [cytosol] -> ADP [cytosol] + H+ [cytosol] + Pi [cytosol] + 1-Eicosapentenoylglycerophosphocholine (Delta 5, 8, 11, 14, 17), Sn1-Lpc (20:5) [extracellular]
   Genes: ABCA1

3017. Transport of 1-Eicosapentenoylglycerophosphocholine (Delta 5, 8, 11, 14, 17), Sn1-Lpc (20:5) (No4) (PCHOLN205_HSABCtNo4)
   2.1786e-06 prot_O60312 [extracellular] + pmet_PCHOLN205_HSABCt [cytosol] -> ADP [cytosol] + H+ [cytosol] + Pi [cytosol] + 1-Eicosapentenoylglycerophosphocholine (Delta 5, 8, 11, 14, 17), Sn1-Lpc (20:5) [extracellular]
   Genes: ATP10A

3018. Transport of 1-Docosatetraenoylglycerophosphocholine (Delta 7, 10, 13, 16), Sn1-Lpc (22:4), Vescicular (PCHOLN224_HSt1e), EC 3.6.3.44, 3.6.3.1
   1-Docosatetraenoylglycerophosphocholine (Delta 7, 10, 13, 16), Sn1-Lpc (22:4) [extracellular] -> 1-Docosatetraenoylglycerophosphocholine (Delta 7, 10, 13, 16), Sn1-Lpc (22:4) [cytosol]

3019. Transport of 1-Docosatetraenoylglycerophosphocholine (Delta 7, 10, 13, 16), Sn1-Lpc (22:4) (arm) (arm_PCHOLN224_HSABCt)
   ATP + H2O + 1-Docosatetraenoylglycerophosphocholine (Delta 7, 10, 13, 16), Sn1-Lpc (22:4) -> pmet_PCHOLN224_HSABCt  (cytosol)
   Genes: ATP8B1 or ATP8B2 or ABCA1 or ATP10A

3020. Transport of 1-Docosatetraenoylglycerophosphocholine (Delta 7, 10, 13, 16), Sn1-Lpc (22:4) (No1) (PCHOLN224_HSABCtNo1)
   2.1786e-06 prot_O43520 [extracellular] + pmet_PCHOLN224_HSABCt [cytosol] -> ADP [cytosol] + H+ [cytosol] + Pi [cytosol] + 1-Docosatetraenoylglycerophosphocholine (Delta 7, 10, 13, 16), Sn1-Lpc (22:4) [extracellular]
   Genes: ATP8B1

3021. Transport of 1-Docosatetraenoylglycerophosphocholine (Delta 7, 10, 13, 16), Sn1-Lpc (22:4) (No2) (PCHOLN224_HSABCtNo2)
   2.1786e-06 prot_P98198 [extracellular] + pmet_PCHOLN224_HSABCt [cytosol] -> ADP [cytosol] + H+ [cytosol] + Pi [cytosol] + 1-Docosatetraenoylglycerophosphocholine (Delta 7, 10, 13, 16), Sn1-Lpc (22:4) [extracellular]
   Genes: ATP8B2

3022. Transport of 1-Docosatetraenoylglycerophosphocholine (Delta 7, 10, 13, 16), Sn1-Lpc (22:4) (No3) (PCHOLN224_HSABCtNo3)
   2.1786e-06 prot_O95477 [extracellular] + pmet_PCHOLN224_HSABCt [cytosol] -> ADP [cytosol] + H+ [cytosol] + Pi [cytosol] + 1-Docosatetraenoylglycerophosphocholine (Delta 7, 10, 13, 16), Sn1-Lpc (22:4) [extracellular]
   Genes: ABCA1

3023. Transport of 1-Docosatetraenoylglycerophosphocholine (Delta 7, 10, 13, 16), Sn1-Lpc (22:4) (No4) (PCHOLN224_HSABCtNo4)
   2.1786e-06 prot_O60312 [extracellular] + pmet_PCHOLN224_HSABCt [cytosol] -> ADP [cytosol] + H+ [cytosol] + Pi [cytosol] + 1-Docosatetraenoylglycerophosphocholine (Delta 7, 10, 13, 16), Sn1-Lpc (22:4) [extracellular]
   Genes: ATP10A

3024. Transport of 1-Docosapentenoylglycerophosphocholine (Delta 7, 10, 13, 16, 19), Sn1-Lpc (22:5)-W3, Vescicular (PCHOLN225_HSt1e), EC 3.6.3.44, 3.6.3.1
   1-Docosapentenoylglycerophosphocholine (Delta 7, 10, 13, 16, 19), Sn1-Lpc (22:5)-W3 [extracellular] -> 1-Docosapentenoylglycerophosphocholine (Delta 7, 10, 13, 16, 19), Sn1-Lpc (22:5)-W3 [cytosol]

3025. Transport of 1-Docosapentenoylglycerophosphocholine (Delta 7, 10, 13, 16, 19), Sn1-Lpc (22:5)-W3 (arm) (arm_PCHOLN225_HSABCt)
   ATP + H2O + 1-Docosapentenoylglycerophosphocholine (Delta 7, 10, 13, 16, 19), Sn1-Lpc (22:5)-W3 -> pmet_PCHOLN225_HSABCt  (cytosol)
   Genes: ATP8B1 or ATP8B2 or ABCA1 or ATP10A

3026. Transport of 1-Docosapentenoylglycerophosphocholine (Delta 7, 10, 13, 16, 19), Sn1-Lpc (22:5)-W3 (No1) (PCHOLN225_HSABCtNo1)
   2.1786e-06 prot_O43520 [extracellular] + pmet_PCHOLN225_HSABCt [cytosol] -> ADP [cytosol] + H+ [cytosol] + Pi [cytosol] + 1-Docosapentenoylglycerophosphocholine (Delta 7, 10, 13, 16, 19), Sn1-Lpc (22:5)-W3 [extracellular]
   Genes: ATP8B1

3027. Transport of 1-Docosapentenoylglycerophosphocholine (Delta 7, 10, 13, 16, 19), Sn1-Lpc (22:5)-W3 (No2) (PCHOLN225_HSABCtNo2)
   2.1786e-06 prot_P98198 [extracellular] + pmet_PCHOLN225_HSABCt [cytosol] -> ADP [cytosol] + H+ [cytosol] + Pi [cytosol] + 1-Docosapentenoylglycerophosphocholine (Delta 7, 10, 13, 16, 19), Sn1-Lpc (22:5)-W3 [extracellular]
   Genes: ATP8B2

3028. Transport of 1-Docosapentenoylglycerophosphocholine (Delta 7, 10, 13, 16, 19), Sn1-Lpc (22:5)-W3 (No3) (PCHOLN225_HSABCtNo3)
   2.1786e-06 prot_O95477 [extracellular] + pmet_PCHOLN225_HSABCt [cytosol] -> ADP [cytosol] + H+ [cytosol] + Pi [cytosol] + 1-Docosapentenoylglycerophosphocholine (Delta 7, 10, 13, 16, 19), Sn1-Lpc (22:5)-W3 [extracellular]
   Genes: ABCA1

3029. Transport of 1-Docosapentenoylglycerophosphocholine (Delta 7, 10, 13, 16, 19), Sn1-Lpc (22:5)-W3 (No4) (PCHOLN225_HSABCtNo4)
   2.1786e-06 prot_O60312 [extracellular] + pmet_PCHOLN225_HSABCt [cytosol] -> ADP [cytosol] + H+ [cytosol] + Pi [cytosol] + 1-Docosapentenoylglycerophosphocholine (Delta 7, 10, 13, 16, 19), Sn1-Lpc (22:5)-W3 [extracellular]
   Genes: ATP10A

3030. Transport of 1-Docosapentenoylglycerophosphocholine (Delta 4, 7, 10, 13, 16), Sn1-Lpc (22:5)-W6, Vescicular (PCHOLN2254_HSt1e), EC 3.6.3.44, 3.6.3.1
   1-Docosapentenoylglycerophosphocholine (Delta 4, 7, 10, 13, 16), Sn1-Lpc (22:5)-W6 [extracellular] -> 1-Docosapentenoylglycerophosphocholine (Delta 4, 7, 10, 13, 16), Sn1-Lpc (22:5)-W6 [cytosol]

3031. Transport of 1-Docosapentenoylglycerophosphocholine (Delta 4, 7, 10, 13, 16), Sn1-Lpc (22:5)-W6 (arm) (arm_PCHOLN2254_HSABCt)
   ATP + H2O + 1-Docosapentenoylglycerophosphocholine (Delta 4, 7, 10, 13, 16), Sn1-Lpc (22:5)-W6 -> pmet_PCHOLN2254_HSABCt  (cytosol)
   Genes: ATP8B1 or ATP8B2 or ABCA1 or ATP10A

3032. Transport of 1-Docosapentenoylglycerophosphocholine (Delta 4, 7, 10, 13, 16), Sn1-Lpc (22:5)-W6 (No1) (PCHOLN2254_HSABCtNo1)
   2.1786e-06 prot_O43520 [extracellular] + pmet_PCHOLN2254_HSABCt [cytosol] -> ADP [cytosol] + H+ [cytosol] + Pi [cytosol] + 1-Docosapentenoylglycerophosphocholine (Delta 4, 7, 10, 13, 16), Sn1-Lpc (22:5)-W6 [extracellular]
   Genes: ATP8B1

3033. Transport of 1-Docosapentenoylglycerophosphocholine (Delta 4, 7, 10, 13, 16), Sn1-Lpc (22:5)-W6 (No2) (PCHOLN2254_HSABCtNo2)
   2.1786e-06 prot_P98198 [extracellular] + pmet_PCHOLN2254_HSABCt [cytosol] -> ADP [cytosol] + H+ [cytosol] + Pi [cytosol] + 1-Docosapentenoylglycerophosphocholine (Delta 4, 7, 10, 13, 16), Sn1-Lpc (22:5)-W6 [extracellular]
   Genes: ATP8B2

3034. Transport of 1-Docosapentenoylglycerophosphocholine (Delta 4, 7, 10, 13, 16), Sn1-Lpc (22:5)-W6 (No3) (PCHOLN2254_HSABCtNo3)
   2.1786e-06 prot_O95477 [extracellular] + pmet_PCHOLN2254_HSABCt [cytosol] -> ADP [cytosol] + H+ [cytosol] + Pi [cytosol] + 1-Docosapentenoylglycerophosphocholine (Delta 4, 7, 10, 13, 16), Sn1-Lpc (22:5)-W6 [extracellular]
   Genes: ABCA1

3035. Transport of 1-Docosapentenoylglycerophosphocholine (Delta 4, 7, 10, 13, 16), Sn1-Lpc (22:5)-W6 (No4) (PCHOLN2254_HSABCtNo4)
   2.1786e-06 prot_O60312 [extracellular] + pmet_PCHOLN2254_HSABCt [cytosol] -> ADP [cytosol] + H+ [cytosol] + Pi [cytosol] + 1-Docosapentenoylglycerophosphocholine (Delta 4, 7, 10, 13, 16), Sn1-Lpc (22:5)-W6 [extracellular]
   Genes: ATP10A

3036. Transport of 1-Docosahexenoylglycerophosphocholine (Delta 4, 7, 10, 13, 16, 19), Sn1-Lpc (22:6), Vescicular (PCHLN225_HSt1e), EC 3.6.3.44, 3.6.3.1
   1-Docosahexenoylglycerophosphocholine (Delta 4, 7, 10, 13, 16, 19), Sn1-Lpc (22:6) [extracellular] -> 1-Docosahexenoylglycerophosphocholine (Delta 4, 7, 10, 13, 16, 19), Sn1-Lpc (22:6) [cytosol]

3037. Transport of 1-Docosahexenoylglycerophosphocholine (Delta 4, 7, 10, 13, 16, 19), Sn1-Lpc (22:6) (arm) (arm_PCHLN225_HSABCt)
   ATP + H2O + 1-Docosahexenoylglycerophosphocholine (Delta 4, 7, 10, 13, 16, 19), Sn1-Lpc (22:6) -> pmet_PCHLN225_HSABCt  (cytosol)
   Genes: ATP8B1 or ATP8B2 or ABCA1 or ATP10A

3038. Transport of 1-Docosahexenoylglycerophosphocholine (Delta 4, 7, 10, 13, 16, 19), Sn1-Lpc (22:6) (No1) (PCHLN225_HSABCtNo1)
   2.1786e-06 prot_O43520 [extracellular] + pmet_PCHLN225_HSABCt [cytosol] -> ADP [cytosol] + H+ [cytosol] + Pi [cytosol] + 1-Docosahexenoylglycerophosphocholine (Delta 4, 7, 10, 13, 16, 19), Sn1-Lpc (22:6) [extracellular]
   Genes: ATP8B1

3039. Transport of 1-Docosahexenoylglycerophosphocholine (Delta 4, 7, 10, 13, 16, 19), Sn1-Lpc (22:6) (No2) (PCHLN225_HSABCtNo2)
   2.1786e-06 prot_P98198 [extracellular] + pmet_PCHLN225_HSABCt [cytosol] -> ADP [cytosol] + H+ [cytosol] + Pi [cytosol] + 1-Docosahexenoylglycerophosphocholine (Delta 4, 7, 10, 13, 16, 19), Sn1-Lpc (22:6) [extracellular]
   Genes: ATP8B2

3040. Transport of 1-Docosahexenoylglycerophosphocholine (Delta 4, 7, 10, 13, 16, 19), Sn1-Lpc (22:6) (No3) (PCHLN225_HSABCtNo3)
   2.1786e-06 prot_O95477 [extracellular] + pmet_PCHLN225_HSABCt [cytosol] -> ADP [cytosol] + H+ [cytosol] + Pi [cytosol] + 1-Docosahexenoylglycerophosphocholine (Delta 4, 7, 10, 13, 16, 19), Sn1-Lpc (22:6) [extracellular]
   Genes: ABCA1

3041. Transport of 1-Docosahexenoylglycerophosphocholine (Delta 4, 7, 10, 13, 16, 19), Sn1-Lpc (22:6) (No4) (PCHLN225_HSABCtNo4)
   2.1786e-06 prot_O60312 [extracellular] + pmet_PCHLN225_HSABCt [cytosol] -> ADP [cytosol] + H+ [cytosol] + Pi [cytosol] + 1-Docosahexenoylglycerophosphocholine (Delta 4, 7, 10, 13, 16, 19), Sn1-Lpc (22:6) [extracellular]
   Genes: ATP10A

3042. Transport of 1-Lignocericylglycerophosphocholine (24:0), Lysopc A C24, Vescicular (PCHOLN264_HSt1e), EC 3.6.3.44, 3.6.3.1
   1-Lignocericylglycerophosphocholine (24:0), Lysopc A C24 [extracellular] -> 1-Lignocericylglycerophosphocholine (24:0), Lysopc A C24 [cytosol]

3043. Transport of 1-Lignocericylglycerophosphocholine (24:0), Lysopc A C24 (arm) (arm_PCHOLN264_HSABCt)
   ATP + H2O + 1-Lignocericylglycerophosphocholine (24:0), Lysopc A C24 -> pmet_PCHOLN264_HSABCt  (cytosol)
   Genes: ATP8B1 or ATP8B2 or ABCA1 or ATP10A

3044. Transport of 1-Lignocericylglycerophosphocholine (24:0), Lysopc A C24 (No1) (PCHOLN264_HSABCtNo1)
   2.1786e-06 prot_O43520 [extracellular] + pmet_PCHOLN264_HSABCt [cytosol] -> ADP [cytosol] + H+ [cytosol] + Pi [cytosol] + 1-Lignocericylglycerophosphocholine (24:0), Lysopc A C24 [extracellular]
   Genes: ATP8B1

3045. Transport of 1-Lignocericylglycerophosphocholine (24:0), Lysopc A C24 (No2) (PCHOLN264_HSABCtNo2)
   2.1786e-06 prot_P98198 [extracellular] + pmet_PCHOLN264_HSABCt [cytosol] -> ADP [cytosol] + H+ [cytosol] + Pi [cytosol] + 1-Lignocericylglycerophosphocholine (24:0), Lysopc A C24 [extracellular]
   Genes: ATP8B2

3046. Transport of 1-Lignocericylglycerophosphocholine (24:0), Lysopc A C24 (No3) (PCHOLN264_HSABCtNo3)
   2.1786e-06 prot_O95477 [extracellular] + pmet_PCHOLN264_HSABCt [cytosol] -> ADP [cytosol] + H+ [cytosol] + Pi [cytosol] + 1-Lignocericylglycerophosphocholine (24:0), Lysopc A C24 [extracellular]
   Genes: ABCA1

3047. Transport of 1-Lignocericylglycerophosphocholine (24:0), Lysopc A C24 (No4) (PCHOLN264_HSABCtNo4)
   2.1786e-06 prot_O60312 [extracellular] + pmet_PCHOLN264_HSABCt [cytosol] -> ADP [cytosol] + H+ [cytosol] + Pi [cytosol] + 1-Lignocericylglycerophosphocholine (24:0), Lysopc A C24 [extracellular]
   Genes: ATP10A

3048. Transport of 1-Oleoylglycerophosphocholine (Delta 9), Vescicular (PCHOLOLE_HSt1e), EC 3.6.3.44, 3.6.3.1
   1-Oleoylglycerophosphocholine (Delta 9) [extracellular] -> 1-Oleoylglycerophosphocholine (Delta 9) [cytosol]

3049. Transport of 1-Oleoylglycerophosphocholine (Delta 9) (arm) (arm_PCHOLOLE_HSABCt)
   ATP + H2O + 1-Oleoylglycerophosphocholine (Delta 9) -> pmet_PCHOLOLE_HSABCt  (cytosol)
   Genes: ATP8B1 or ATP8B2 or ABCA1 or ATP10A

3050. Transport of 1-Oleoylglycerophosphocholine (Delta 9) (No1) (PCHOLOLE_HSABCtNo1)
   2.1786e-06 prot_O43520 [extracellular] + pmet_PCHOLOLE_HSABCt [cytosol] -> ADP [cytosol] + H+ [cytosol] + Pi [cytosol] + 1-Oleoylglycerophosphocholine (Delta 9) [extracellular]
   Genes: ATP8B1

3051. Transport of 1-Oleoylglycerophosphocholine (Delta 9) (No2) (PCHOLOLE_HSABCtNo2)
   2.1786e-06 prot_P98198 [extracellular] + pmet_PCHOLOLE_HSABCt [cytosol] -> ADP [cytosol] + H+ [cytosol] + Pi [cytosol] + 1-Oleoylglycerophosphocholine (Delta 9) [extracellular]
   Genes: ATP8B2

3052. Transport of 1-Oleoylglycerophosphocholine (Delta 9) (No3) (PCHOLOLE_HSABCtNo3)
   2.1786e-06 prot_O95477 [extracellular] + pmet_PCHOLOLE_HSABCt [cytosol] -> ADP [cytosol] + H+ [cytosol] + Pi [cytosol] + 1-Oleoylglycerophosphocholine (Delta 9) [extracellular]
   Genes: ABCA1

3053. Transport of 1-Oleoylglycerophosphocholine (Delta 9) (No4) (PCHOLOLE_HSABCtNo4)
   2.1786e-06 prot_O60312 [extracellular] + pmet_PCHOLOLE_HSABCt [cytosol] -> ADP [cytosol] + H+ [cytosol] + Pi [cytosol] + 1-Oleoylglycerophosphocholine (Delta 9) [extracellular]
   Genes: ATP10A

3054. Transport of 1-Palmitoylglycerophosphocholine, Vescicular (PEPALM_HSt1e), EC 3.6.3.44, 3.6.3.1
   1-Palmitoylglycerophosphocholine [extracellular] -> 1-Palmitoylglycerophosphocholine [cytosol]

3055. Transport of 1-Palmitoylglycerophosphocholine (arm) (arm_PEPALM_HSASBCt)
   ATP + H2O + 1-Palmitoylglycerophosphocholine -> pmet_PEPALM_HSASBCt  (cytosol)
   Genes: ATP8B1 or ATP8B2 or ABCA1 or ATP10A

3056. Transport of 1-Palmitoylglycerophosphocholine (No1) (PEPALM_HSASBCtNo1)
   2.1786e-06 prot_O43520 [extracellular] + pmet_PEPALM_HSASBCt [cytosol] -> ADP [cytosol] + H+ [cytosol] + Pi [cytosol] + 1-Palmitoylglycerophosphocholine [extracellular]
   Genes: ATP8B1

3057. Transport of 1-Palmitoylglycerophosphocholine (No2) (PEPALM_HSASBCtNo2)
   2.1786e-06 prot_P98198 [extracellular] + pmet_PEPALM_HSASBCt [cytosol] -> ADP [cytosol] + H+ [cytosol] + Pi [cytosol] + 1-Palmitoylglycerophosphocholine [extracellular]
   Genes: ATP8B2

3058. Transport of 1-Palmitoylglycerophosphocholine (No3) (PEPALM_HSASBCtNo3)
   2.1786e-06 prot_O95477 [extracellular] + pmet_PEPALM_HSASBCt [cytosol] -> ADP [cytosol] + H+ [cytosol] + Pi [cytosol] + 1-Palmitoylglycerophosphocholine [extracellular]
   Genes: ABCA1

3059. Transport of 1-Palmitoylglycerophosphocholine (No4) (PEPALM_HSASBCtNo4)
   2.1786e-06 prot_O60312 [extracellular] + pmet_PEPALM_HSASBCt [cytosol] -> ADP [cytosol] + H+ [cytosol] + Pi [cytosol] + 1-Palmitoylglycerophosphocholine [extracellular]
   Genes: ATP10A

3060. Transport of 1-Palmitoleoylglycerophosphocholine (Delta 9), Vescicular (PCHOLPALME-HSt1e), EC 3.6.3.44, 3.6.3.1
   1-Palmitoleoylglycerophosphocholine (Delta 9) [extracellular] -> 1-Palmitoleoylglycerophosphocholine (Delta 9) [cytosol]

3061. Transport of 1-Palmitoleoylglycerophosphocholine (Delta 9) (arm) (arm_PCHOLPALME-HSABCt)
   ATP + H2O + 1-Palmitoleoylglycerophosphocholine (Delta 9) -> pmet_PCHOLPALME-HSABCt  (cytosol)
   Genes: ATP8B1 or ATP8B2 or ABCA1 or ATP10A

3062. Transport of 1-Palmitoleoylglycerophosphocholine (Delta 9) (No1) (PCHOLPALME-HSABCtNo1)
   2.1786e-06 prot_O43520 [extracellular] + pmet_PCHOLPALME-HSABCt [cytosol] -> ADP [cytosol] + H+ [cytosol] + Pi [cytosol] + 1-Palmitoleoylglycerophosphocholine (Delta 9) [extracellular]
   Genes: ATP8B1

3063. Transport of 1-Palmitoleoylglycerophosphocholine (Delta 9) (No2) (PCHOLPALME-HSABCtNo2)
   2.1786e-06 prot_P98198 [extracellular] + pmet_PCHOLPALME-HSABCt [cytosol] -> ADP [cytosol] + H+ [cytosol] + Pi [cytosol] + 1-Palmitoleoylglycerophosphocholine (Delta 9) [extracellular]
   Genes: ATP8B2

3064. Transport of 1-Palmitoleoylglycerophosphocholine (Delta 9) (No3) (PCHOLPALME-HSABCtNo3)
   2.1786e-06 prot_O95477 [extracellular] + pmet_PCHOLPALME-HSABCt [cytosol] -> ADP [cytosol] + H+ [cytosol] + Pi [cytosol] + 1-Palmitoleoylglycerophosphocholine (Delta 9) [extracellular]
   Genes: ABCA1

3065. Transport of 1-Palmitoleoylglycerophosphocholine (Delta 9) (No4) (PCHOLPALME-HSABCtNo4)
   2.1786e-06 prot_O60312 [extracellular] + pmet_PCHOLPALME-HSABCt [cytosol] -> ADP [cytosol] + H+ [cytosol] + Pi [cytosol] + 1-Palmitoleoylglycerophosphocholine (Delta 9) [extracellular]
   Genes: ATP10A

3066. Transport of 1-Stearoylglycerophosphocholine, Vescicular (PCHOLSTE_HSt1e), EC 3.6.3.44, 3.6.3.1
   1-Stearoylglycerophosphocholine [extracellular] -> 1-Stearoylglycerophosphocholine [cytosol]

3067. Transport of 1-Stearoylglycerophosphocholine (arm) (arm_PCHOLSTE_HSABCt)
   ATP + H2O + 1-Stearoylglycerophosphocholine -> pmet_PCHOLSTE_HSABCt  (cytosol)
   Genes: ATP8B1 or ATP8B2 or ABCA1 or ATP10A

3068. Transport of 1-Stearoylglycerophosphocholine (No1) (PCHOLSTE_HSABCtNo1)
   2.1786e-06 prot_O43520 [extracellular] + pmet_PCHOLSTE_HSABCt [cytosol] -> ADP [cytosol] + H+ [cytosol] + Pi [cytosol] + 1-Stearoylglycerophosphocholine [extracellular]
   Genes: ATP8B1

3069. Transport of 1-Stearoylglycerophosphocholine (No2) (PCHOLSTE_HSABCtNo2)
   2.1786e-06 prot_P98198 [extracellular] + pmet_PCHOLSTE_HSABCt [cytosol] -> ADP [cytosol] + H+ [cytosol] + Pi [cytosol] + 1-Stearoylglycerophosphocholine [extracellular]
   Genes: ATP8B2

3070. Transport of 1-Stearoylglycerophosphocholine (No3) (PCHOLSTE_HSABCtNo3)
   2.1786e-06 prot_O95477 [extracellular] + pmet_PCHOLSTE_HSABCt [cytosol] -> ADP [cytosol] + H+ [cytosol] + Pi [cytosol] + 1-Stearoylglycerophosphocholine [extracellular]
   Genes: ABCA1

3071. Transport of 1-Stearoylglycerophosphocholine (No4) (PCHOLSTE_HSABCtNo4)
   2.1786e-06 prot_O60312 [extracellular] + pmet_PCHOLSTE_HSABCt [cytosol] -> ADP [cytosol] + H+ [cytosol] + Pi [cytosol] + 1-Stearoylglycerophosphocholine [extracellular]
   Genes: ATP10A

3072. Transport of 1-Didecanoylglycerophosphoethanolamine (C12:0 Pe), Vescicular (PE12_HSt1e), EC 3.6.3.44, 3.6.3.1
   1-Didecanoylglycerophosphoethanolamine (C12:0 Pe) [extracellular] -> 1-Didecanoylglycerophosphoethanolamine (C12:0 Pe) [cytosol]

3073. Transport of 1-Didecanoylglycerophosphoethanolamine (C12:0 Pe) (arm) (arm_PE12_HSABCt)
   ATP + H2O + 1-Didecanoylglycerophosphoethanolamine (C12:0 Pe) -> pmet_PE12_HSABCt  (cytosol)
   Genes: ATP11A or ATP11C

3074. Transport of 1-Didecanoylglycerophosphoethanolamine (C12:0 Pe) (No1) (PE12_HSABCtNo1)
   pmet_PE12_HSABCt [cytosol] + 2.1786e-06 prot_P98196 [extracellular] -> ADP [cytosol] + H+ [cytosol] + Pi [cytosol] + 1-Didecanoylglycerophosphoethanolamine (C12:0 Pe) [extracellular]
   Genes: ATP11A

3075. Transport of 1-Didecanoylglycerophosphoethanolamine (C12:0 Pe) (No2) (PE12_HSABCtNo2)
   pmet_PE12_HSABCt [cytosol] + 2.1786e-06 prot_Q8NB49 [extracellular] -> ADP [cytosol] + H+ [cytosol] + Pi [cytosol] + 1-Didecanoylglycerophosphoethanolamine (C12:0 Pe) [extracellular]
   Genes: ATP11C

3076. Transport of 1-Tridecanoylglycerophosphoethanolamine (C13:0 Pe), Vescicular (Pe13_HSt1e), EC 3.6.3.44, 3.6.3.1
   1-Tridecanoylglycerophosphoethanolamine (C13:0 Pe) [extracellular] -> 1-Tridecanoylglycerophosphoethanolamine (C13:0 Pe) [cytosol]

3077. Transport of 1-Tridecanoylglycerophosphoethanolamine (C13:0 Pe) (arm) (arm_Pe13_HSABCt)
   ATP + H2O + 1-Tridecanoylglycerophosphoethanolamine (C13:0 Pe) -> pmet_Pe13_HSABCt  (cytosol)
   Genes: ATP11A or ATP11C

3078. Transport of 1-Tridecanoylglycerophosphoethanolamine (C13:0 Pe) (No1) (Pe13_HSABCtNo1)
   2.1786e-06 prot_P98196 [extracellular] + pmet_Pe13_HSABCt [cytosol] -> ADP [cytosol] + H+ [cytosol] + Pi [cytosol] + 1-Tridecanoylglycerophosphoethanolamine (C13:0 Pe) [extracellular]
   Genes: ATP11A

3079. Transport of 1-Tridecanoylglycerophosphoethanolamine (C13:0 Pe) (No2) (Pe13_HSABCtNo2)
   2.1786e-06 prot_Q8NB49 [extracellular] + pmet_Pe13_HSABCt [cytosol] -> ADP [cytosol] + H+ [cytosol] + Pi [cytosol] + 1-Tridecanoylglycerophosphoethanolamine (C13:0 Pe) [extracellular]
   Genes: ATP11C

3080. Transport of 1-Myristoylglycerophosphoethanolamine (C14:0 Pe), Vescicular (PE14_HSt1e), EC 3.6.3.44, 3.6.3.1
   1-Myristoylglycerophosphoethanolamine (C14:0 Pe) [extracellular] -> 1-Myristoylglycerophosphoethanolamine (C14:0 Pe) [cytosol]

3081. Transport of 1-Myristoylglycerophosphoethanolamine (C14:0 Pe) (arm) (arm_PE14_HSABCt)
   ATP + H2O + 1-Myristoylglycerophosphoethanolamine (C14:0 Pe) -> pmet_PE14_HSABCt  (cytosol)
   Genes: ATP11A or ATP11C

3082. Transport of 1-Myristoylglycerophosphoethanolamine (C14:0 Pe) (No1) (PE14_HSABCtNo1)
   2.1786e-06 prot_P98196 [extracellular] + pmet_PE14_HSABCt [cytosol] -> ADP [cytosol] + H+ [cytosol] + Pi [cytosol] + 1-Myristoylglycerophosphoethanolamine (C14:0 Pe) [extracellular]
   Genes: ATP11A

3083. Transport of 1-Myristoylglycerophosphoethanolamine (C14:0 Pe) (No2) (PE14_HSABCtNo2)
   2.1786e-06 prot_Q8NB49 [extracellular] + pmet_PE14_HSABCt [cytosol] -> ADP [cytosol] + H+ [cytosol] + Pi [cytosol] + 1-Myristoylglycerophosphoethanolamine (C14:0 Pe) [extracellular]
   Genes: ATP11C

3084. Transport of 1-Pentadecanoylglycerophosphoethanolamine (C15:0 Pe), Vescicular (PE15_HSt1e), EC 3.6.3.44, 3.6.3.1
   1-Pentadecanoylglycerophosphoethanolamine (C15:0 Pe) [extracellular] -> 1-Pentadecanoylglycerophosphoethanolamine (C15:0 Pe) [cytosol]

3085. Transport of 1-Pentadecanoylglycerophosphoethanolamine (C15:0 Pe) (arm) (arm_PE15_HSABCt)
   ATP + H2O + 1-Pentadecanoylglycerophosphoethanolamine (C15:0 Pe) -> pmet_PE15_HSABCt  (cytosol)
   Genes: ATP11A or ATP11C

3086. Transport of 1-Pentadecanoylglycerophosphoethanolamine (C15:0 Pe) (No1) (PE15_HSABCtNo1)
   2.1786e-06 prot_P98196 [extracellular] + pmet_PE15_HSABCt [cytosol] -> ADP [cytosol] + H+ [cytosol] + Pi [cytosol] + 1-Pentadecanoylglycerophosphoethanolamine (C15:0 Pe) [extracellular]
   Genes: ATP11A

3087. Transport of 1-Pentadecanoylglycerophosphoethanolamine (C15:0 Pe) (No2) (PE15_HSABCtNo2)
   2.1786e-06 prot_Q8NB49 [extracellular] + pmet_PE15_HSABCt [cytosol] -> ADP [cytosol] + H+ [cytosol] + Pi [cytosol] + 1-Pentadecanoylglycerophosphoethanolamine (C15:0 Pe) [extracellular]
   Genes: ATP11C

3088. Transport of 1-Hexadecenoylglycerophosphoethanolamine (C16:1 Pe, Delta 9), Vescicular (PE161_HSt1e), EC 3.6.3.44, 3.6.3.1
   1-Hexadecenoylglycerophosphoethanolamine (C16:1 Pe, Delta 9) [extracellular] -> 1-Hexadecenoylglycerophosphoethanolamine (C16:1 Pe, Delta 9) [cytosol]

3089. Transport of 1-Hexadecenoylglycerophosphoethanolamine (C16:1 Pe, Delta 9) (arm) (arm_PE161_HSABCt)
   ATP + H2O + 1-Hexadecenoylglycerophosphoethanolamine (C16:1 Pe, Delta 9) -> pmet_PE161_HSABCt  (cytosol)
   Genes: ATP11A or ATP11C

3090. Transport of 1-Hexadecenoylglycerophosphoethanolamine (C16:1 Pe, Delta 9) (No1) (PE161_HSABCtNo1)
   2.1786e-06 prot_P98196 [extracellular] + pmet_PE161_HSABCt [cytosol] -> ADP [cytosol] + H+ [cytosol] + Pi [cytosol] + 1-Hexadecenoylglycerophosphoethanolamine (C16:1 Pe, Delta 9) [extracellular]
   Genes: ATP11A

3091. Transport of 1-Hexadecenoylglycerophosphoethanolamine (C16:1 Pe, Delta 9) (No2) (PE161_HSABCtNo2)
   2.1786e-06 prot_Q8NB49 [extracellular] + pmet_PE161_HSABCt [cytosol] -> ADP [cytosol] + H+ [cytosol] + Pi [cytosol] + 1-Hexadecenoylglycerophosphoethanolamine (C16:1 Pe, Delta 9) [extracellular]
   Genes: ATP11C

3092. Transport of 1-Heptadecanoylglycerophosphoethanolamine (C17:0 Pe), Vescicular (PE17_HSt1e), EC 3.6.3.44, 3.6.3.1
   1-Heptadecanoylglycerophosphoethanolamine (C17:0 Pe) [extracellular] -> 1-Heptadecanoylglycerophosphoethanolamine (C17:0 Pe) [cytosol]

3093. Transport of 1-Heptadecanoylglycerophosphoethanolamine (C17:0 Pe) (arm) (arm_PE17_HSABCt)
   ATP + H2O + 1-Heptadecanoylglycerophosphoethanolamine (C17:0 Pe) -> pmet_PE17_HSABCt  (cytosol)
   Genes: ATP11A or ATP11C

3094. Transport of 1-Heptadecanoylglycerophosphoethanolamine (C17:0 Pe) (No1) (PE17_HSABCtNo1)
   2.1786e-06 prot_P98196 [extracellular] + pmet_PE17_HSABCt [cytosol] -> ADP [cytosol] + H+ [cytosol] + Pi [cytosol] + 1-Heptadecanoylglycerophosphoethanolamine (C17:0 Pe) [extracellular]
   Genes: ATP11A

3095. Transport of 1-Heptadecanoylglycerophosphoethanolamine (C17:0 Pe) (No2) (PE17_HSABCtNo2)
   2.1786e-06 prot_Q8NB49 [extracellular] + pmet_PE17_HSABCt [cytosol] -> ADP [cytosol] + H+ [cytosol] + Pi [cytosol] + 1-Heptadecanoylglycerophosphoethanolamine (C17:0 Pe) [extracellular]
   Genes: ATP11C

3096. 1-Eicosatrienoylglycerophosphoethanolamine (Delta 11, 14, 17), Lpe (20:3), Vescicular (PE203_HSt1e), EC 3.6.3.44, 3.6.3.1
   1-Eicosatrienoylglycerophosphoethanolamine (Delta 11, 14, 17), Lpe (20:3) [extracellular] -> 1-Eicosatrienoylglycerophosphoethanolamine (Delta 11, 14, 17), Lpe (20:3) [cytosol]

3097. 1-Eicosatrienoylglycerophosphoethanolamine (Delta 11, 14, 17), Lpe (20:3) (arm) (arm_PE203_HSABCt)
   ATP + H2O + 1-Eicosatrienoylglycerophosphoethanolamine (Delta 11, 14, 17), Lpe (20:3) -> pmet_PE203_HSABCt  (cytosol)
   Genes: ATP11A or ATP11C

3098. 1-Eicosatrienoylglycerophosphoethanolamine (Delta 11, 14, 17), Lpe (20:3) (No1) (PE203_HSABCtNo1)
   2.1786e-06 prot_P98196 [extracellular] + pmet_PE203_HSABCt [cytosol] -> ADP [cytosol] + H+ [cytosol] + Pi [cytosol] + 1-Eicosatrienoylglycerophosphoethanolamine (Delta 11, 14, 17), Lpe (20:3) [extracellular]
   Genes: ATP11A

3099. 1-Eicosatrienoylglycerophosphoethanolamine (Delta 11, 14, 17), Lpe (20:3) (No2) (PE203_HSABCtNo2)
   2.1786e-06 prot_Q8NB49 [extracellular] + pmet_PE203_HSABCt [cytosol] -> ADP [cytosol] + H+ [cytosol] + Pi [cytosol] + 1-Eicosatrienoylglycerophosphoethanolamine (Delta 11, 14, 17), Lpe (20:3) [extracellular]
   Genes: ATP11C

3100. Transport of 1-Docosahexenoylglyceroethanolamine (Delta 4, 7, 10, 13, 16, 19), Lpe (22:6), Vescicular (PE226_HSt1e), EC 3.6.3.44, 3.6.3.1
   1-Docosahexenoylglyceroethanolamine (Delta 4, 7, 10, 13, 16, 19), Lpe (22:6) [extracellular] -> 1-Docosahexenoylglyceroethanolamine (Delta 4, 7, 10, 13, 16, 19), Lpe (22:6) [cytosol]

3101. Transport of 1-Docosahexenoylglyceroethanolamine (Delta 4, 7, 10, 13, 16, 19), Lpe (22:6) (arm) (arm_PE226_HSABCt)
   ATP + H2O + 1-Docosahexenoylglyceroethanolamine (Delta 4, 7, 10, 13, 16, 19), Lpe (22:6) -> pmet_PE226_HSABCt  (cytosol)
   Genes: ATP11A or ATP11C

3102. Transport of 1-Docosahexenoylglyceroethanolamine (Delta 4, 7, 10, 13, 16, 19), Lpe (22:6) (No1) (PE226_HSABCtNo1)
   2.1786e-06 prot_P98196 [extracellular] + pmet_PE226_HSABCt [cytosol] -> ADP [cytosol] + H+ [cytosol] + Pi [cytosol] + 1-Docosahexenoylglyceroethanolamine (Delta 4, 7, 10, 13, 16, 19), Lpe (22:6) [extracellular]
   Genes: ATP11A

3103. Transport of 1-Docosahexenoylglyceroethanolamine (Delta 4, 7, 10, 13, 16, 19), Lpe (22:6) (No2) (PE226_HSABCtNo2)
   2.1786e-06 prot_Q8NB49 [extracellular] + pmet_PE226_HSABCt [cytosol] -> ADP [cytosol] + H+ [cytosol] + Pi [cytosol] + 1-Docosahexenoylglyceroethanolamine (Delta 4, 7, 10, 13, 16, 19), Lpe (22:6) [extracellular]
   Genes: ATP11C

3104. Transport of 2-Linoleoylglycerophosphoethanolamine, Vescicular (PE2LINL_HSt1e), EC 3.6.3.44, 3.6.3.1
   2-Linoleoylglycerophosphoethanolamine [extracellular] -> 2-Linoleoylglycerophosphoethanolamine [cytosol]

3105. Transport of 2-Linoleoylglycerophosphoethanolamine (arm) (arm_PE2LINL_HSABCt)
   ATP + H2O + 2-Linoleoylglycerophosphoethanolamine -> pmet_PE2LINL_HSABCt  (cytosol)
   Genes: ATP11A or ATP11C

3106. Transport of 2-Linoleoylglycerophosphoethanolamine (No1) (PE2LINL_HSABCtNo1)
   2.1786e-06 prot_P98196 [extracellular] + pmet_PE2LINL_HSABCt [cytosol] -> ADP [cytosol] + H+ [cytosol] + Pi [cytosol] + 2-Linoleoylglycerophosphoethanolamine [extracellular]
   Genes: ATP11A

3107. Transport of 2-Linoleoylglycerophosphoethanolamine (No2) (PE2LINL_HSABCtNo2)
   2.1786e-06 prot_Q8NB49 [extracellular] + pmet_PE2LINL_HSABCt [cytosol] -> ADP [cytosol] + H+ [cytosol] + Pi [cytosol] + 2-Linoleoylglycerophosphoethanolamine [extracellular]
   Genes: ATP11C

3108. Transport of 1-Arachidonoyl-Sn-Glycero-3-Phosphoethanolamine, Vescicular (PEAR_HSt1e), EC 3.6.3.44, 3.6.3.1
   1-Arachidonoyl-Sn-Glycero-3-Phosphoethanolamine [extracellular] -> 1-Arachidonoyl-Sn-Glycero-3-Phosphoethanolamine [cytosol]

3109. Transport of 1-Arachidonoyl-Sn-Glycero-3-Phosphoethanolamine (arm) (arm_PEAR_HSABCt)
   ATP + H2O + 1-Arachidonoyl-Sn-Glycero-3-Phosphoethanolamine -> pmet_PEAR_HSABCt  (cytosol)
   Genes: ATP11A or ATP11C

3110. Transport of 1-Arachidonoyl-Sn-Glycero-3-Phosphoethanolamine (No1) (PEAR_HSABCtNo1)
   2.1786e-06 prot_P98196 [extracellular] + pmet_PEAR_HSABCt [cytosol] -> ADP [cytosol] + H+ [cytosol] + Pi [cytosol] + 1-Arachidonoyl-Sn-Glycero-3-Phosphoethanolamine [extracellular]
   Genes: ATP11A

3111. Transport of 1-Arachidonoyl-Sn-Glycero-3-Phosphoethanolamine (No2) (PEAR_HSABCtNo2)
   2.1786e-06 prot_Q8NB49 [extracellular] + pmet_PEAR_HSABCt [cytosol] -> ADP [cytosol] + H+ [cytosol] + Pi [cytosol] + 1-Arachidonoyl-Sn-Glycero-3-Phosphoethanolamine [extracellular]
   Genes: ATP11C

3112. Transport of 1-Dihomo-Linolenoylglycerophosphoethanolamine (20:3, Delta 8, 11, 14), Vescicular (PEDH203_HSt1e), EC 3.6.3.44, 3.6.3.1
   1-Dihomo-Linolenoylglycerophosphoethanolamine (20:3, Delta 8, 11, 14) [extracellular] -> 1-Dihomo-Linolenoylglycerophosphoethanolamine (20:3, Delta 8, 11, 14) [cytosol]

3113. Transport of 1-Dihomo-Linolenoylglycerophosphoethanolamine (20:3, Delta 8, 11, 14) (arm) (arm_PEDH203_HSABCt)
   ATP + H2O + 1-Dihomo-Linolenoylglycerophosphoethanolamine (20:3, Delta 8, 11, 14) -> pmet_PEDH203_HSABCt  (cytosol)
   Genes: ATP11A or ATP11C

3114. Transport of 1-Dihomo-Linolenoylglycerophosphoethanolamine (20:3, Delta 8, 11, 14) (No1) (PEDH203_HSABCtNo1)
   2.1786e-06 prot_P98196 [extracellular] + pmet_PEDH203_HSABCt [cytosol] -> ADP [cytosol] + H+ [cytosol] + Pi [cytosol] + 1-Dihomo-Linolenoylglycerophosphoethanolamine (20:3, Delta 8, 11, 14) [extracellular]
   Genes: ATP11A

3115. Transport of 1-Dihomo-Linolenoylglycerophosphoethanolamine (20:3, Delta 8, 11, 14) (No2) (PEDH203_HSABCtNo2)
   2.1786e-06 prot_Q8NB49 [extracellular] + pmet_PEDH203_HSABCt [cytosol] -> ADP [cytosol] + H+ [cytosol] + Pi [cytosol] + 1-Dihomo-Linolenoylglycerophosphoethanolamine (20:3, Delta 8, 11, 14) [extracellular]
   Genes: ATP11C

3116. Transport of 1-Linoleoylglycerophosphoethanolamine (Delta 9, 12), Vescicular (PELINL_HSt1e), EC 3.6.3.44, 3.6.3.1
   1-Linoleoylglycerophosphoethanolamine (Delta 9,12) [extracellular] -> 1-Linoleoylglycerophosphoethanolamine (Delta 9,12) [cytosol]

3117. Transport of 1-Linoleoylglycerophosphoethanolamine (Delta 9, 12) (arm) (arm_PELINL_HSABCt)
   ATP + H2O + 1-Linoleoylglycerophosphoethanolamine (Delta 9,12) -> pmet_PELINL_HSABCt  (cytosol)
   Genes: ATP11A or ATP11C

3118. Transport of 1-Linoleoylglycerophosphoethanolamine (Delta 9, 12) (No1) (PELINL_HSABCtNo1)
   2.1786e-06 prot_P98196 [extracellular] + pmet_PELINL_HSABCt [cytosol] -> ADP [cytosol] + H+ [cytosol] + Pi [cytosol] + 1-Linoleoylglycerophosphoethanolamine (Delta 9,12) [extracellular]
   Genes: ATP11A